Reactions with no subsystem in Xanthomonas axonopodis (part 3 of 3)
Subsystem of Xanthomonas_axonopodis_pv__manihotis_str__CIO151_SEED_model (davidoctaviobotero/Xpm_metabolic_model), a genome-scale metabolic model of Xanthomonas axonopodis. It holds 467 reactions and 326 genes.

300. 7-methyl-3-hydroxy-octanoyl-ACP hydro-lyase, EC 4.2.1.0
   7-methyl-3-hydroxy-octanoyl-ACP => 7-methyl-trans-oct-2-enoyl-ACP + H2O  (cytosol_0)
   Genes: unknown gene

301. 7-methyl-trans-oct-2-enoyl-ACP:NADP+ oxidoreductase (A-specific), EC 1.3.1.0
   NADPH + H+ + 7-methyl-trans-oct-2-enoyl-ACP => NADP + 7-methyl-octanoyl-ACP  (cytosol_0)
   Genes: fig|1185660.4.peg.375

302. 4-methyl-hexanoyl-ACP:malonyl-[acyl-carrier-protein] C-acyltransferase (decarboxylating), EC 2.3.1.0
   Malonyl-acyl-carrierprotein- + 4-methyl-hexanoyl-ACP => CO2 + ACP + 6-methyl-3-oxo-octanoyl-ACP  (cytosol_0)
   Genes: (fig|1185660.4.peg.2283 or fig|1185660.4.peg.1140) and fig|1185660.4.peg.1145

303. 6-methyl-3-oxo-octanoyl-ACP:NADP+ oxidoreductase, EC 1.1.1.0
   NADPH + H+ + 6-methyl-3-oxo-octanoyl-ACP <=> NADP + 6-methyl-3-hydroxy-octanoyl-ACP  (cytosol_0)
   Genes: fig|1185660.4.peg.3753 or fig|1185660.4.peg.1112 or fig|1185660.4.peg.3578 or fig|1185660.4.peg.409 or fig|1185660.4.peg.401 or fig|1185660.4.peg.1143 or fig|1185660.4.peg.4522

304. 6-methyl-3-hydroxy-octanoyl-ACP hydro-lyase, EC 4.2.1.0
   6-methyl-3-hydroxy-octanoyl-ACP => 6-methyl-trans-oct-2-enoyl-ACP + H2O  (cytosol_0)
   Genes: unknown gene

305. 6-methyl-trans-oct-2-enoyl-ACP:NADP+ oxidoreductase (A-specific), EC 1.3.1.0
   NADPH + H+ + 6-methyl-trans-oct-2-enoyl-ACP => NADP + 6-methyl-octanoyl-ACP  (cytosol_0)
   Genes: fig|1185660.4.peg.375

306. 3-Oxooctodecanoyl-ACP:malonyl-[acyl-carrier-protein] C-acyltransferase (decarboxylating), EC 2.3.1.0
   hexadecanoyl-acp + Malonyl-acyl-carrierprotein- => CO2 + ACP + 3-Oxooctodecanoyl-ACP  (cytosol_0)
   Genes: (fig|1185660.4.peg.2283 or fig|1185660.4.peg.1140) and fig|1185660.4.peg.1145

307. 3-Hydroxyoctodecanoyl-ACP:NADP+ oxidoreductase, EC 1.1.1.0
   NADPH + H+ + 3-Oxooctodecanoyl-ACP <=> NADP + 3-Hydroxyoctodecanoyl-ACP  (cytosol_0)
   Genes: fig|1185660.4.peg.409 or fig|1185660.4.peg.401 or fig|1185660.4.peg.4522 or fig|1185660.4.peg.1143 or fig|1185660.4.peg.3578 or fig|1185660.4.peg.3753 or fig|1185660.4.peg.1112

308. 8-methyl-nonanoyl-ACP:malonyl-[acyl-carrier-protein] C-acyltransferase (decarboxylating), EC 2.3.1.0
   Malonyl-acyl-carrierprotein- + 8-methyl-nonanoyl-ACP => CO2 + ACP + 10-methyl-3-oxo-undecanoyl-ACP  (cytosol_0)
   Genes: (fig|1185660.4.peg.2283 or fig|1185660.4.peg.1140) and fig|1185660.4.peg.1145

309. 10-methyl-3-oxo-undecanoyl-ACP:NADP+ oxidoreductase, EC 1.1.1.0
   NADPH + H+ + 10-methyl-3-oxo-undecanoyl-ACP <=> NADP + 10-methyl-3-hydroxy-undecanoyl-ACP  (cytosol_0)
   Genes: fig|1185660.4.peg.1112 or fig|1185660.4.peg.3753 or fig|1185660.4.peg.4522 or fig|1185660.4.peg.1143 or fig|1185660.4.peg.401 or fig|1185660.4.peg.409 or fig|1185660.4.peg.3578

310. 10-methyl-undecanoyl-ACP:malonyl-[acyl-carrier-protein] C-acyltransferase (decarboxylating), EC 2.3.1.0
   Malonyl-acyl-carrierprotein- + 10-methyl-undecanoyl-ACP => CO2 + ACP + 12-methyl-3-oxo-tridecanoyl-ACP  (cytosol_0)
   Genes: fig|1185660.4.peg.1145 and (fig|1185660.4.peg.1140 or fig|1185660.4.peg.2283)

311. 12-methyl-3-oxo-tridecanoyl-ACP:NADP+ oxidoreductase, EC 1.1.1.0
   NADPH + H+ + 12-methyl-3-oxo-tridecanoyl-ACP <=> NADP + 12-methyl-3-hydroxy-tridecanoyl-ACP  (cytosol_0)
   Genes: fig|1185660.4.peg.3578 or fig|1185660.4.peg.1143 or fig|1185660.4.peg.4522 or fig|1185660.4.peg.409 or fig|1185660.4.peg.401 or fig|1185660.4.peg.1112 or fig|1185660.4.peg.3753

312. 5-methyl-3-oxo-hexanoyl-ACP:NADP+ oxidoreductase, EC 1.1.1.0
   NADPH + H+ + 5-methyl-3-oxo-hexanoyl-ACP <=> NADP + 5-methyl-3-hydroxy-hexanoyl-ACP  (cytosol_0)
   Genes: fig|1185660.4.peg.401 or fig|1185660.4.peg.409 or fig|1185660.4.peg.4522 or fig|1185660.4.peg.1143 or fig|1185660.4.peg.3578 or fig|1185660.4.peg.1112 or fig|1185660.4.peg.3753

313. 5-methyl-3-hydroxy-hexanoyl-ACP hydro-lyase, EC 4.2.1.0
   5-methyl-3-hydroxy-hexanoyl-ACP => 5-methyl-trans-hex-2-enoyl-ACP + H2O  (cytosol_0)
   Genes: unknown gene

314. 5-methyl-trans-hex-2-enoyl-ACP:NADP+ oxidoreductase (A-specific), EC 1.3.1.0
   NADPH + H+ + 5-methyl-trans-hex-2-enoyl-ACP => NADP + 5-methyl-hexanoyl-ACP  (cytosol_0)
   Genes: fig|1185660.4.peg.375

315. 4-methyl-3-oxo-pentanoyl-ACP:NADP+ oxidoreductase, EC 1.1.1.0
   NADPH + H+ + 4-methyl-3-oxo-pentanoyl-ACP <=> NADP + 4-methyl-3-hydroxy-pentanoyl-ACP  (cytosol_0)
   Genes: fig|1185660.4.peg.1112 or fig|1185660.4.peg.3753 or fig|1185660.4.peg.401 or fig|1185660.4.peg.409 or fig|1185660.4.peg.1143 or fig|1185660.4.peg.4522 or fig|1185660.4.peg.3578

316. 4-methyl-3-oxo-hexanoyl-ACP:NADP+ oxidoreductase, EC 1.1.1.0
   NADPH + H+ + 4-methyl-3-oxo-hexanoyl-ACP <=> NADP + 4-methyl-3-hydroxy-hexanoyl-ACP  (cytosol_0)
   Genes: fig|1185660.4.peg.3578 or fig|1185660.4.peg.409 or fig|1185660.4.peg.401 or fig|1185660.4.peg.1143 or fig|1185660.4.peg.4522 or fig|1185660.4.peg.3753 or fig|1185660.4.peg.1112

317. 4-methyl-3-hydroxy-hexanoyl-ACP hydro-lyase, EC 4.2.1.0
   4-methyl-3-hydroxy-hexanoyl-ACP => 4-methyl-trans-hex-2-enoyl-ACP + H2O  (cytosol_0)
   Genes: unknown gene

318. 4-methyl-trans-hex-2-enoyl-ACP:NADP+ oxidoreductase (A-specific), EC 1.3.1.0
   NADPH + H+ + 4-methyl-trans-hex-2-enoyl-ACP => NADP + 4-methyl-hexanoyl-ACP  (cytosol_0)
   Genes: fig|1185660.4.peg.375

319. citrate hydroxymutase, EC 4.2.1.3
   Citrate <=> Isocitrate  (cytosol_0)
   Genes: fig|1185660.4.peg.1928 and fig|1185660.4.peg.1925 and unknown genes and fig|1185660.4.peg.1925

320. DNA replication
   => DNA replication  (cytosol_0)
   Genes: fig|1185660.4.peg.2424 and fig|1185660.4.peg.1489 and unknown gene and fig|1185660.4.peg.1148 and (fig|1185660.4.peg.4396 or fig|1185660.4.peg.3601) and fig|1185660.4.peg.2423 and fig|1185660.4.peg.1485 and (fig|1185660.4.peg.580 or fig|1185660.4.peg.4515 or fig|1185660.4.peg.1475 or fig|1185660.4.peg.1684 or fig|1185660.4.peg.3669 or fig|1185660.4.peg.811) and unknown gene and fig|1185660.4.peg.1754 and unknown gene and (fig|1185660.4.peg.1299 or fig|1185660.4.peg.1300) and unknown gene and fig|1185660.4.peg.88 and (fig|1185660.4.peg.87 or fig|1185660.4.peg.3168) and fig|1185660.4.peg.3616 and fig|1185660.4.peg.2559 and fig|1185660.4.peg.3977 and fig|1185660.4.peg.1493 and fig|1185660.4.peg.90 and (fig|1185660.4.peg.4372 or fig|1185660.4.peg.3116) and fig|1185660.4.peg.1127 and (fig|1185660.4.peg.1226 or fig|1185660.4.peg.1648)

321. ATP:guanidinoethyyl-methyl-phosphate phosphotransferase, EC 2.7.3.7
   ATP + Guanidinoethyl methyl phosphate <=> ADP + H+ + N'-Phosphoguanidinoethyl methyl phosphate  (cytosol_0)
   Genes: fig|1185660.4.peg.1071

322. Sulfate adenyltransferase
   H2O + ATP + GTP + Sulfate <=> Phosphate + PPi + GDP + H+ + APS  (cytosol_0)
   Genes: fig|1185660.4.peg.3353 and fig|1185660.4.peg.3352

323. AMP sulfite thioredoxin disulfide oxidoreductaseadenosine 5 phosphosulfate forming, EC 1.8.4.10
   APS + trdrd => AMP + H+ + Sulfite + trdox  (cytosol_0)
   Genes: unknown gene and fig|1185660.4.peg.3356

324. peptide-methionine:thioredoxin-disulfide S-oxidoreductase, EC 1.8.4.12
   H2O + trdox + Peptide-L-methionine <=> trdrd + Peptide-L-methionine (R)-S-oxide  (cytosol_0)
   Genes: fig|1185660.4.peg.3769

325. O3 acetyl L serine thiosulfate 2 amino 2 carboxyethyltransferase reducing L cysteine forming, EC 2.5.1.47, 2.5.1.49
   H2S2O3 + O-Acetyl-L-serine + trdrd => Acetate + H+ + Sulfite + L-Cysteine + trdox  (cytosol_0)
   Genes: fig|1185660.4.peg.3364 or fig|1185660.4.peg.3699

326. hydrogen peroxide reductase (thioredoxin), EC 1.11.1.-
   H2O2 + trdrd => 2 H2O + trdox  (cytosol_0)
   Genes: fig|1185660.4.peg.3628 or fig|1185660.4.peg.4558

327. O-Succinylbenzoyl-CoA 1,4-dihydroxy-2-naphthoate-lyase, EC 4.1.3.36
   Succinylbenzoyl-CoA => CoA + 1-4-Dihydroxy-2-naphthoate  (cytosol_0)
   Genes: fig|1185660.4.peg.1896 or fig|1185660.4.peg.1897

328. ATP:D-ribose-5-phosphate 1-phosphotransferase, EC 2.7.1.18
   ATP + H+ + ribose-5-phosphate <=> ADP + Ribose 1,5-bisphosphate  (cytosol_0)
   Genes: fig|1185660.4.peg.4131

329. Deoxylimonate A-ring-lactonohydrolase, EC 3.1.1.46
   H2O + Deoxylimonate <=> H+ + Deoxylimononic acid D-ring-lactone  (cytosol_0)
   Genes: fig|1185660.4.peg.477

330. succinate dehyrdogenase
   FADH2 + Ubiquinone-8 => FAD + H+ + Ubiquinol-8  (cytosol_0)
   Genes: (fig|1185660.4.peg.2330 and fig|1185660.4.peg.2328) or fig|1185660.4.peg.2332 or fig|1185660.4.peg.2331

331. rxn03463, EC 2.4.99.8
   CMP-N-acetylneuraminate + GT1a <=> CMP + H+ + GQ1  (cytosol_0)
   Genes: fig|1185660.4.peg.2670 or fig|1185660.4.peg.3117

332. Acylneuraminyl hydrolase, EC 3.2.1.18
   Neu5Ac + GT1b <=> H2O + GQ1  (cytosol_0)
   Genes: fig|1185660.4.peg.1420 or fig|1185660.4.peg.1308 or fig|1185660.4.peg.3662

333. Lactose galactohydrolase, EC 3.2.1.108, 3.2.1.23
   H2O + LACT <=> D-Glucose + Galactose  (cytosol_0)
   Genes: (fig|1185660.4.peg.1531 or fig|1185660.4.peg.4091 or fig|1185660.4.peg.2807 or fig|1185660.4.peg.1532 or fig|1185660.4.peg.1812) or (fig|1185660.4.peg.1532 or fig|1185660.4.peg.1812 or fig|1185660.4.peg.2807 or fig|1185660.4.peg.1531 or fig|1185660.4.peg.4091)

334. D glucose aldose ketose isomerase, EC 5.3.1.5
   D-Glucose <=> D-Fructose  (cytosol_0)
   Genes: (fig|1185660.4.peg.1816 or fig|1185660.4.peg.4064) or fig|1185660.4.peg.1829

335. beta-glucosidase (methyl-alpha-D-glucoside), EC 3.2.1.21
   H2O + alpha-Methyl-D-glucoside <=> D-Glucose + Methanol  (cytosol_0)
   Genes: fig|1185660.4.peg.3662 or fig|1185660.4.peg.1420 or fig|1185660.4.peg.1308

336. beta-glucosidase, EC 3.2.1.21
   H2O + beta-Methylglucoside <=> D-Glucose + Methanol  (cytosol_0)
   Genes: fig|1185660.4.peg.1308 or fig|1185660.4.peg.1420 or fig|1185660.4.peg.3662

337. Cyanoglycoside glucohydrolase, EC 3.2.1.21
   H2O + Cyanoglycoside <=> D-Glucose + Cyanohydrin  (cytosol_0)
   Genes: fig|1185660.4.peg.2802

338. Amylomaltase (maltohexaose), EC 2.4.1.25
   Maltose + Maltohexaose <=> D-Glucose + Maltoheptaose  (cytosol_0)
   Genes: fig|1185660.4.peg.396

339. methanol hydrogen peroxide oxidoreductase, EC 1.11.1.21, 1.11.1.6, 1.11.1.7
   H2O2 + Methanol <=> 2 H2O + Formaldehyde  (cytosol_0)
   Genes: (fig|1185660.4.peg.4534 or fig|1185660.4.peg.3039 or fig|1185660.4.peg.4194 or fig|1185660.4.peg.3862) or fig|1185660.4.peg.4534

340. formaldehyde:NAD+ oxidoreductase (mycothiol-formylating), EC 1.2.1.-, 1.2.1.66
   NAD + Formaldehyde + Mycothiol <=> NADH + H+ + S-Formylmycothiol  (cytosol_0)
   Genes: fig|1185660.4.peg.2630

341. 2 dehydropantoate formaldehyde lyase 3 methyl 2 oxobutanoate forming, EC 2.1.2.11, 4.1.2.12
   2-Dehydropantoate <=> Formaldehyde + 3-Methyl-2-oxobutanoate  (cytosol_0)
   Genes: fig|1185660.4.peg.495

342. rxn00847, EC 1.1.99.8
   Pyrroloquinoline-quinone + Methanol => Formaldehyde + PQQH2  (cytosol_0)
   Genes: fig|1185660.4.peg.673

343. Gal beta1 3GalNAc beta1 4Gal beta1 4Glc beta1 1Cer galactohydrolase, EC 3.2.1.23
   H2O + GA1 <=> Galactose + GA2  (cytosol_0)
   Genes: fig|1185660.4.peg.2807 or fig|1185660.4.peg.1532 or fig|1185660.4.peg.1812 or fig|1185660.4.peg.1531 or fig|1185660.4.peg.4091

344. rxn06752, EC 3.2.1.18
   H2O + GM2 <=> Neu5Ac + GA2  (cytosol_0)
   Genes: fig|1185660.4.peg.1308 or fig|1185660.4.peg.1420 or fig|1185660.4.peg.3662

345. rxn06394, EC 3.2.1.18
   Neu5Ac + LacCer <=> H2O + GM3  (cytosol_0)
   Genes: fig|1185660.4.peg.3662 or fig|1185660.4.peg.1420 or fig|1185660.4.peg.1308

346. rxn03467, EC 3.2.1.18
   H2O + GT1b <=> Neu5Ac + GD1b  (cytosol_0)
   Genes: fig|1185660.4.peg.1308 or fig|1185660.4.peg.1420 or fig|1185660.4.peg.3662

347. rxn06760, EC 3.2.1.18
   Neu5Ac + GM1 <=> H2O + GD1a  (cytosol_0)
   Genes: fig|1185660.4.peg.1420 or fig|1185660.4.peg.1308 or fig|1185660.4.peg.3662

348. rxn03185, EC 2.4.99.8
   CMP-N-acetylneuraminate + GD1a <=> CMP + H+ + GT1b  (cytosol_0)
   Genes: fig|1185660.4.peg.3117 or fig|1185660.4.peg.2670

349. rxn06759, EC 2.4.99.8
   CMP-N-acetylneuraminate + GM1 <=> CMP + H+ + GD1b  (cytosol_0)
   Genes: fig|1185660.4.peg.3117 or fig|1185660.4.peg.2670

350. ATP:nucleoside-phosphate phosphotransferase, EC 2.7.4.4
   ATP + Nucleoside phosphate <=> ADP + NDP  (cytosol_0)
   Genes: fig|1185660.4.peg.3224

351. ATP:N-acetyl-D-glucosamine 1-phosphotransferase, EC 2.7.1.162
   ATP + N-Acetyl-D-glucosamine <=> ADP + H+ + N-Acetyl-D-glucosamine1-phosphate  (cytosol_0)
   Genes: fig|1185660.4.peg.1095

352. L-Serine hydro-lyase (adding homocysteine), EC 4.2.1.22
   L-Serine + Homocysteine <=> H2O + Cystathionine  (cytosol_0)
   Genes: (fig|1185660.4.peg.4405 or fig|1185660.4.peg.3491) or (fig|1185660.4.peg.3491 or fig|1185660.4.peg.4405)

353. alpha amino acid NAD oxidoreductase deaminating, EC 1.4.1.1, 1.4.1.10, 1.4.1.12
   H2O + NAD + alpha-Amino acid <=> NADH + NH3 + 2-Oxo acid  (cytosol_0)
   Genes: fig|1185660.4.peg.1583

354. L-amino-aicd:NAD+ oxidoreductase (deaminating), EC 1.4.1.5
   H2O + NAD + L-Amino acid <=> NADH + NH3 + 2-Oxo acid  (cytosol_0)
   Genes: fig|1185660.4.peg.1583

355. alpha amino acid NADP oxidoreductase deaminating, EC 1.4.1.1, 1.4.1.10, 1.4.1.12
   H2O + NADP + alpha-Amino acid <=> NADPH + NH3 + 2-Oxo acid  (cytosol_0)
   Genes: fig|1185660.4.peg.1583

356. Phospholipase A2 (phosphatidylglycerol, n-C14:1) (periplasm), EC 3.1.1.4
   H2O + Phosphatidylglycerol ditetradec-7-enoyl => H+ + tetradecenoate + 1-Acyl-sn-glycero-3-phosphoglycerol tetradec-7-enoyl  (cytosol_0)
   Genes: fig|1185660.4.peg.1329

357. thiomorpholine-3-carboxylate:NADP+ 5,6-oxidoreductase, EC 1.5.1.25
   NADP + Thiomorpholine 3-carboxylate <=> NADPH + H+ + 3,4-Dehydrothiomorpholine-3-carboxylate  (cytosol_0)
   Genes: fig|1185660.4.peg.337

358. thiomorpholine-3-carboxylate:NAD+ 5,6-oxidoreductase, EC 1.5.1.25
   NAD + Thiomorpholine 3-carboxylate <=> NADH + H+ + 3,4-Dehydrothiomorpholine-3-carboxylate  (cytosol_0)
   Genes: fig|1185660.4.peg.337

359. D-O-Phosphoserine phosphohydrolase, EC 3.1.3.3
   H2O + D-O-Phosphoserine => Phosphate + D-Serine  (cytosol_0)
   Genes: fig|1185660.4.peg.2954

360. 2C methyl D erythritol 2 4 cyclodiphosphate dehydratase
   NADH + H+ + 2-C-methyl-D-erythritol2-4-cyclodiphosphate => H2O + NAD + 1-Hydroxy-2-methyl-2-butenyl 4-diphosphate  (cytosol_0)
   Genes: fig|1185660.4.peg.1843

361. rxn02687, EC 1.1.1.379, 1.2.1.-
   NAD + (R)-Mandelate <=> NADH + H+ + Benzoylformate  (cytosol_0)
   Genes: fig|1185660.4.peg.2630

362. 14-methyl-trans-pentadec-2-enoyl-ACP:NADP+ oxidoreductase (A-specific), EC 1.3.1.0
   NADPH + H+ + 14-methyl-trans-pentadec-2-enoyl-ACP => NADP + 14-methyl-pentadecanoyl-ACP  (cytosol_0)
   Genes: fig|1185660.4.peg.375

363. reduced riboflavin NAD oxidoreductase, EC 1.5.1.30, 1.5.1.41
   NADH + 2 H+ + Riboflavin <=> NAD + Reduced riboflavin  (cytosol_0)
   Genes: fig|1185660.4.peg.2394

364. 10-methyl-trans-undec-2-enoyl-ACP:NADP+ oxidoreductase (A-specific), EC 1.3.1.0
   NADPH + H+ + 10-methyl-trans-undec-2-enoyl-ACP => NADP + 10-methyl-undecanoyl-ACP  (cytosol_0)
   Genes: fig|1185660.4.peg.375

365. NAD kinase (dTTP), EC 2.7.1.23
   NAD + TTP <=> NADP + H+ + dTDP  (cytosol_0)
   Genes: fig|1185660.4.peg.1451

366. methionyl aminopeptidase
   H2O + gly-pro-L => Glycine + L-Proline  (cytosol_0)
   Genes: (fig|1185660.4.peg.1672 or fig|1185660.4.peg.3572) or fig|1185660.4.peg.3472 or fig|1185660.4.peg.3347 or fig|1185660.4.peg.231 or fig|1185660.4.peg.3858 or fig|1185660.4.peg.231

367. FACOAL150(anteiso), EC 6.2.1.3
   ATP + CoA + fa4 => PPi + AMP + fa4coa  (cytosol_0)
   Genes: fig|1185660.4.peg.1922 or fig|1185660.4.peg.3392

368. 8-methyl-trans-non-2-enoyl-ACP:NADP+ oxidoreductase (A-specific), EC 1.3.1.0
   NADPH + H+ + 8-methyl-trans-non-2-enoyl-ACP => NADP + 8-methyl-nonanoyl-ACP  (cytosol_0)
   Genes: fig|1185660.4.peg.375

369. lactate oxidation, EC 1.1.2.3
   L-Lactate + Ubiquinone-8 => Pyruvate + Ubiquinol-8  (cytosol_0)
   Genes: fig|1185660.4.peg.109

370. Citramalyl-CoA hydro-lyase, EC 4.2.1.56
   Citramalyl-CoA <=> H2O + Itaconyl-CoA  (cytosol_0)
   Genes: fig|1185660.4.peg.1805

371. 6-methyl-trans-hept-2-enoyl-ACP:NADP+ oxidoreductase (A-specific), EC 1.3.1.0
   NADPH + H+ + 6-methyl-trans-hept-2-enoyl-ACP => NADP + 6-methyl-heptanoyl-ACP  (cytosol_0)
   Genes: fig|1185660.4.peg.375

372. Biuret amidohydrolase, EC 3.5.1.84
   H2O + H+ + Biuret <=> CO2 + NH3 + Urea  (cytosol_0)
   Genes: fig|1185660.4.peg.3595 or fig|1185660.4.peg.3339

373. D ribose aldose ketose isomerase, EC 5.3.1.20
   D-Ribose <=> D-Ribulose  (cytosol_0)
   Genes: fig|1185660.4.peg.2627

374. NCAIR synthetase and NCAIR mutase
   ATP + H2CO3 + AIR => ADP + Phosphate + H+ + 5'-Phosphoribosyl-4-carboxy-5-aminoimidazole  (cytosol_0)
   Genes: fig|1185660.4.peg.2586 and fig|1185660.4.peg.2585

375. 4-amino-5-hydroxymethyl-2-methylpyrimidine synthetase
   H2O + AIR <=> 0.5 O2 + Phosphate + H+ + Glycolaldehyde + Toxopyrimidine  (cytosol_0)
   Genes: fig|1185660.4.peg.3276

376. N-Acyl-L-amino-acid amidohydrolase, EC 3.5.1.14
   H2O + N-Acyl-L-amino acid <=> Carboxylic acid + H+ + L-Amino acid  (cytosol_0)
   Genes: fig|1185660.4.peg.3164

377. Steryl-ester acylhydrolase, EC 3.1.1.13
   H2O + Steryl ester <=> Carboxylic acid + H+ + Sterol  (cytosol_0)
   Genes: fig|1185660.4.peg.4088 or fig|1185660.4.peg.528 or fig|1185660.4.peg.916

378. Acyl-CoA hydrolase, EC 3.1.2.18, 3.1.2.19, 3.1.2.20
   H2O + Acyl-CoA <=> CoA + Carboxylic acid + 2 H+  (cytosol_0)
   Genes: fig|1185660.4.peg.4235

379. rxn07056, EC 3.5.1.1, 3.5.1.12, 3.5.1.19
   H2O + Amide <=> NH3 + Carboxylic acid  (cytosol_0)
   Genes: fig|1185660.4.peg.2005 or fig|1185660.4.peg.1032

380. Undecaprenyl-diphospho-N-acetylmuramoyl-(N-acetylglucosamine)-, EC 6.3.1.2
   ATP + NH3 + Undecaprenyl-diphospho-N-acetylmuramoyl-(N-acetylglucosamine)-L-alanyl-D-glutamyl-L-lysyl-D-alanyl-D-alanine => ADP + Phosphate + H+ + Undecaprenyl-diphospho-N-acetylmuramoyl-(N-acetylglucosamine)-L-alanyl-D-glutaminyl-L-lysyl-D-alanyl-D-alanine  (cytosol_0)
   Genes: fig|1185660.4.peg.182

381. guanylate kinase (GMP:dATP)
   H+ + dATP + GMP <=> GDP + dADP  (cytosol_0)
   Genes: fig|1185660.4.peg.3224

382. rxn03282, EC 1.1.1.1
   NAD + 5beta-Cholestane-3alpha,7alpha,26-triol <=> NADH + H+ + 3alpha,7alpha-Dihydroxy-5beta-cholestan-26-al  (cytosol_0)
   Genes: fig|1185660.4.peg.2389 or fig|1185660.4.peg.3115 or fig|1185660.4.peg.3035 or fig|1185660.4.peg.180 or fig|1185660.4.peg.29

383. acyl-CoA dehydrogenase (octanoyl-CoA)
   NADH + H+ + (2E)-Octenoyl-CoA => NAD + Octanoyl-CoA  (cytosol_0)
   Genes: fig|1185660.4.peg.2776

384. RNA transcription
   => RNA transcription  (cytosol_0)
   Genes: unknown gene and fig|1185660.4.peg.3581 and fig|1185660.4.peg.1556 and fig|1185660.4.peg.4540 and unknown gene and fig|1185660.4.peg.84 and fig|1185660.4.peg.991 and unknown gene and fig|1185660.4.peg.749 and fig|1185660.4.peg.2596 and unknown gene and fig|1185660.4.peg.990 and fig|1185660.4.peg.1024

385. rxn02260, EC 3.1.2.4, 6.2.1.-
   ADP + Phosphate + 3-Hydroxypropanoyl-CoA <=> ATP + CoA + H+ + Hydracrylic acid  (cytosol_0)
   Genes: fig|1185660.4.peg.1539

386. beta-D-mannoside mannohydrolase, EC 3.2.1.25
   H2O + beta-D-Mannoside <=> D-Mannose + ROH  (cytosol_0)
   Genes: fig|1185660.4.peg.2802

387. glycogen synthase (ADPGlc), EC 2.4.1.21
   ADPglucose + glycogen(n-1) <=> ADP + Glycogen  (cytosol_0)
   Genes: fig|1185660.4.peg.393

388. alpha-N-arabinofuranosidase, EC 3.2.1.55
   2 H2O + Arabinan => 3 L-Arabinose  (cytosol_0)
   Genes: fig|1185660.4.peg.4551

389. Ferrocytochrome-c:oxygen oxidoreductase, EC 1.7.2.1, 1.9.3.1
   O2 + 4 H+ + 4 Cytochrome c2+ <=> 2 H2O + 4 Cytochrome c3+  (cytosol_0)
   Genes: fig|1185660.4.peg.3680 or fig|1185660.4.peg.3677

390. thiol-containing-reductant:hydroperoxide oxidoreductase, EC 1.11.1.15
   2 RSH + ROOH <=> H2O + Alcohol + R-S-S-R  (cytosol_0)
   Genes: fig|1185660.4.peg.1169

391. ATP:[protein]-L-tyrosine O-phosphotransferase (receptor-type), EC 2.7.10.1, 2.7.10.2, 2.7.12.1
   ATP + Protein tyrosine <=> ADP + Protein tyrosine phosphate  (cytosol_0)
   Genes: fig|1185660.4.peg.2256

392. aldehyde dehydrogenase (aminoacetaldehyde, NAD)
   H2O + NAD + Aminoacetaldehyde => NADH + Glycine + 2 H+  (cytosol_0)
   Genes: fig|1185660.4.peg.911 or fig|1185660.4.peg.4080 or fig|1185660.4.peg.4079 or fig|1185660.4.peg.4081

393. aminopeptidase, EC 3.4.13.18
   H2O + Ala-Leu => L-Alanine + L-Leucine  (cytosol_0)
   Genes: (fig|1185660.4.peg.1672 or fig|1185660.4.peg.3572) or fig|1185660.4.peg.3472 or fig|1185660.4.peg.3347 or fig|1185660.4.peg.231 or fig|1185660.4.peg.3858 or fig|1185660.4.peg.231

394. Secondary_alcohol:NAD+ oxidoreductase, EC 1.1.1.1
   NAD + Secondary alcohol <=> NADH + H+ + Ketone  (cytosol_0)
   Genes: fig|1185660.4.peg.3035 or fig|1185660.4.peg.3115 or fig|1185660.4.peg.2389 or fig|1185660.4.peg.29 or fig|1185660.4.peg.180

395. acyl-CoA dehydrogenase (tetradecanoyl-CoA)
   NADH + H+ + (2E)-Tetradecenoyl-CoA => NAD + Myristoyl-CoA  (cytosol_0)
   Genes: fig|1185660.4.peg.2776

396. FACOAL170(anteiso), EC 6.2.1.3
   ATP + CoA + fa12 => PPi + AMP + fa12coa  (cytosol_0)
   Genes: fig|1185660.4.peg.1922 or fig|1185660.4.peg.3392

397. 2-octaprenyl-6-methoxyphenol hydroxylase
   O2 + 2-Octaprenyl-6-methoxyphenol => H2O + 2-Octaprenyl-6-methoxy-1,4-benzoquinone  (cytosol_0)
   Genes: fig|1185660.4.peg.901

398. Protein biosynthesis
   => Protein biosynthesis  (cytosol_0)
   Genes: fig|1185660.4.peg.3070 and fig|1185660.4.peg.1664 and fig|1185660.4.peg.3594 and fig|1185660.4.peg.1480 and fig|1185660.4.peg.2973 and unknown gene and fig|1185660.4.peg.1139 and fig|1185660.4.peg.2979 and fig|1185660.4.peg.3792 and fig|1185660.4.peg.993 and fig|1185660.4.peg.1006 and fig|1185660.4.peg.1625 and fig|1185660.4.peg.2513 and fig|1185660.4.peg.1014 and fig|1185660.4.peg.2510 and fig|1185660.4.peg.1017 and fig|1185660.4.peg.3217 and fig|1185660.4.peg.1021 and fig|1185660.4.peg.460 and fig|1185660.4.peg.2976 and fig|1185660.4.peg.2514 and fig|1185660.4.peg.2516 and fig|1185660.4.peg.1008 and fig|1185660.4.peg.2406 and fig|1185660.4.peg.461 and fig|1185660.4.peg.1015 and fig|1185660.4.peg.1001 and fig|1185660.4.peg.3475 and fig|1185660.4.peg.1003 and fig|1185660.4.peg.4046 and fig|1185660.4.peg.1010 and fig|1185660.4.peg.1023 and fig|1185660.4.peg.1870 and fig|1185660.4.peg.1016 and fig|1185660.4.peg.1917 and fig|1185660.4.peg.1018 and fig|1185660.4.peg.3665 and fig|1185660.4.peg.1002 and fig|1185660.4.peg.987 and fig|1185660.4.peg.2887 and fig|1185660.4.peg.1011 and fig|1185660.4.peg.1022 and unknown gene and fig|1185660.4.peg.2561 and fig|1185660.4.peg.1000 and fig|1185660.4.peg.1009 and fig|1185660.4.peg.4539 and fig|1185660.4.peg.1012 and fig|1185660.4.peg.988 and fig|1185660.4.peg.989 and fig|1185660.4.peg.4542 and fig|1185660.4.peg.3772 and fig|1185660.4.peg.999 and fig|1185660.4.peg.1019 and unknown gene and fig|1185660.4.peg.2010 and unknown gene and fig|1185660.4.peg.2978 and fig|1185660.4.peg.3987 and fig|1185660.4.peg.4047 and fig|1185660.4.peg.1013 and fig|1185660.4.peg.1007 and fig|1185660.4.peg.85 and fig|1185660.4.peg.1484 and fig|1185660.4.peg.1483 and fig|1185660.4.peg.1005 and fig|1185660.4.peg.1004 and fig|1185660.4.peg.2511 and fig|1185660.4.peg.1482 and fig|1185660.4.peg.2668 and fig|1185660.4.peg.2592 and fig|1185660.4.peg.1515 and fig|1185660.4.peg.3988 and fig|1185660.4.peg.992 and fig|1185660.4.peg.3879 and (fig|1185660.4.peg.1786 or fig|1185660.4.peg.1976) and fig|1185660.4.peg.1025

399. aldehyde dehydrogenase (glyoxylate, NAD)
   H2O + NAD + Glyoxalate <=> NADH + 2 H+ + Oxalate  (cytosol_0)
   Genes: fig|1185660.4.peg.4079 or fig|1185660.4.peg.911 or fig|1185660.4.peg.4080 or fig|1185660.4.peg.4081

400. ATP:anthranilate N-adenylyltransferase, EC 2.7.7.55
   ATP + Anthranilate <=> PPi + H+ + N-Adenylylanthranilate  (cytosol_0)
   Genes: fig|1185660.4.peg.1286

401. Octodecanoyl-ACP:NADP+ oxidoreductase (A-specific), EC 1.3.1.0
   NADPH + H+ + trans-Octodec-2-enoyl-ACP => NADP + Octodecanoyl-ACP  (cytosol_0)
   Genes: fig|1185660.4.peg.375

402. 4-methyl-trans-pent-2-enoyl-ACP:NADP+ oxidoreductase (A-specific), EC 1.3.1.0
   NADPH + H+ + 4-methyl-trans-pent-2-enoyl-ACP => NADP + 4-methyl-pentanoyl-ACP  (cytosol_0)
   Genes: fig|1185660.4.peg.375

403. 12-methyl-trans-tridec-2-enoyl-ACP:NADP+ oxidoreductase (A-specific), EC 1.3.1.0
   NADPH + H+ + 12-methyl-trans-tridec-2-enoyl-ACP => NADP + 12-methyl-tridecanoyl-ACP  (cytosol_0)
   Genes: fig|1185660.4.peg.375

404. acyl-CoA dehydrogenase (hexadecanoyl-CoA)
   NADH + H+ + (2E)-Hexadecenoyl-CoA => NAD + Palmitoyl-CoA  (cytosol_0)
   Genes: fig|1185660.4.peg.2776

405. Sepiapterin aminohydrolase, EC 3.5.4.24
   H2O + H+ + Sepiapterin <=> NH3 + Xanthopterin-B2  (cytosol_0)
   Genes: fig|1185660.4.peg.2028

406. Adenosine 3 5 bisphosphate 3 phosphohydrolase, EC 3.1.3.7
   H2O + Adenosine 3-5-bisphosphate => Phosphate + AMP  (cytosol_0)
   Genes: fig|1185660.4.peg.2793 or fig|1185660.4.peg.2792

407. acyl-CoA dehydrogenase (decanoyl-CoA)
   NADH + H+ + (2E)-Decenoyl-CoA => NAD + Decanoyl-CoA  (cytosol_0)
   Genes: fig|1185660.4.peg.2776

408. 3-Phospho-D-glyceroyl phosphate phosphohydrolase, EC 3.6.1.7
   H2O + 1,3-Bisphospho-D-glycerate => Phosphate + H+ + 3-Phosphoglycerate  (cytosol_0)
   Genes: fig|1185660.4.peg.966

409. 2-Acetolactate methylmutase, EC 5.4.99.3
   ALCTT <=> 2-Oxo-3-hydroxyisovalerate  (cytosol_0)
   Genes: fig|1185660.4.peg.3280

410. ATP:erythritol 4-phosphotransferase, EC 2.7.1.27
   ATP + Phycite <=> ADP + D-Erythritol 4-phosphate  (cytosol_0)
   Genes: fig|1185660.4.peg.638

411. rxn04132
   H2O + 5-Hydroxyisourate => CO2 + H+ + (R)-Allantoin  (cytosol_0)
   Genes: unknown gene

412. ATP:viomycin O-phosphotransferase, EC 2.7.1.103
   ATP + Viomycin <=> ADP + H+ + O-Phosphoviomycin  (cytosol_0)
   Genes: fig|1185660.4.peg.885

413. D mannose 6 phosphate aldose ketose isomerase, EC 5.3.1.8
   D-mannose-6-phosphate <=> D-fructose-6-phosphate  (cytosol_0)
   Genes: fig|1185660.4.peg.3417

414. ADP:D-fructose-6-phosphate 1-phosphotransferase, EC 2.7.1.146
   ADP + D-fructose-6-phosphate <=> AMP + 2 H+ + D-fructose-1,6-bisphosphate  (cytosol_0)
   Genes: fig|1185660.4.peg.865

415. D glucose 6 phosphate aldose ketose isomerase, EC 5.3.1.9
   D-glucose-6-phosphate <=> D-fructose-6-phosphate  (cytosol_0)
   Genes: fig|1185660.4.peg.1829

416. beta D fructose 2 6 bisphosphate 2 phosphohydrolase, EC 3.1.3.46
   H2O + D-Fructose 2,6-bisphosphate <=> Phosphate + 2 H+ + D-fructose-6-phosphate  (cytosol_0)
   Genes: fig|1185660.4.peg.1452

417. NAD+:peptide-diphthamide N-(ADP-D-ribosyl)transferase, EC 2.4.2.36
   NAD + Diphthamide <=> H+ + Nicotinamide + EF-2 N-(ADP-D-ribosyl)diphthamide  (cytosol_0)
   Genes: fig|1185660.4.peg.3230 or fig|1185660.4.peg.945

418. Phospholipase A1 (phosphatidylglycerol, n-C14:1) (periplasm), EC 3.1.1.32
   H2O + Phosphatidylglycerol ditetradec-7-enoyl => H+ + tetradecenoate + 2-Acyl-sn-glycero-3-phosphoglycerol tetradec-7-enoyl  (cytosol_0)
   Genes: fig|1185660.4.peg.1329

419. Lysophospholipase L2 (2-acylglycerophosphoglycerol, n-C14:1), EC 3.1.1.5
   H2O + 2-Acyl-sn-glycero-3-phosphoglycerol tetradec-7-enoyl => H+ + Glycerophosphoglycerol + tetradecenoate  (cytosol_0)
   Genes: fig|1185660.4.peg.477

420. DNA-6-O-methylguanine:protein-L-cysteine S-methyltransferase, EC 2.1.1.63
   Protein L-cysteine + DNA containing 6-O-methylguanine <=> Protein S-methyl-L-cysteine + DNA containing guanine  (cytosol_0)
   Genes: fig|1185660.4.peg.1298

421. L-Serine hydro-lyase (adding homocysteine), EC 4.2.1.22
   L-Serine + Selenohomocysteine <=> H2O + Selenocystathionine  (cytosol_0)
   Genes: fig|1185660.4.peg.3491 or fig|1185660.4.peg.4405

422. FACOAL140(ISO), EC 6.2.1.3
   ATP + CoA + fa1 => PPi + AMP + fa1coa  (cytosol_0)
   Genes: fig|1185660.4.peg.1922 or fig|1185660.4.peg.3392

423. Dimethylallyl-diphosphate:aspulvinone-E dimethylallyltransferase, EC 2.5.1.35
   2 DMAPP + Aspulvinone E <=> 2 PPi + 2 H+ + Aspulvinone H  (cytosol_0)
   Genes: fig|1185660.4.peg.1241

424. rxn06750, EC 2.4.99.8
   CMP-N-acetylneuraminate + GM2 <=> CMP + H+ + GD2  (cytosol_0)
   Genes: fig|1185660.4.peg.2670 or fig|1185660.4.peg.3117

425. rxn11599, EC 3.5.2.6
   H+ + Benzylpenicilloic acid <=> H2O + Penicillin G  (cytosol_0)
   Genes: fig|1185660.4.peg.2778 or fig|1185660.4.peg.2895 or fig|1185660.4.peg.2831 or fig|1185660.4.peg.3381

426. malonate carboxy lyase biotin independentbiotin dependent, EC 4.1.1.88, 4.1.1.89
   H+ + Malonate => CO2 + Acetate  (cytosol_0)
   Genes: fig|1185660.4.peg.544 and fig|1185660.4.peg.547 and fig|1185660.4.peg.548 and fig|1185660.4.peg.545 and fig|1185660.4.peg.543 and fig|1185660.4.peg.546 and fig|1185660.4.peg.542

427. PPTT, EC 2.5.1.-, 2.5.1.33
   Isopentenyldiphosphate + pendp => PPi + H+ + all-trans-Hexaprenyl diphosphate  (cytosol_0)
   Genes: fig|1185660.4.peg.2670 or fig|1185660.4.peg.3117

428. trans-hexaprenyltranstransferase, EC 2.5.1.-, 2.5.1.30
   Isopentenyldiphosphate + all-trans-Hexaprenyl diphosphate => PPi + H+ + all-trans-Heptaprenyl diphosphate  (cytosol_0)
   Genes: fig|1185660.4.peg.3117 or fig|1185660.4.peg.2670

429. FACOAL170(ISO), EC 6.2.1.3
   ATP + CoA + fa11 => PPi + AMP + fa11coa  (cytosol_0)
   Genes: fig|1185660.4.peg.1922 or fig|1185660.4.peg.3392

430. cyclic 2,3-diphosphoglycerate synthase, EC 4.6.1.-
   ATP + DPG <=> ADP + Phosphate + H+ + cDPG  (cytosol_0)
   Genes: fig|1185660.4.peg.1764

431. CMP N acetylneuraminate alpha N acetylneuraminyl 2 3 beta D galactoside alpha 2 8 N acetylneuraminyltransferase, EC 2.4.99.8
   CMP-N-acetylneuraminate + alpha-N-Acetylneuraminyl-2,3-beta-D-galactosyl-R <=> CMP + H+ + alpha-N-Acetylneuraminyl-2,8-alpha-N-acetylneuraminyl-2,3-beta-D- galactosyl-R  (cytosol_0)
   Genes: fig|1185660.4.peg.3117 or fig|1185660.4.peg.2670

432. Acetyl-CoA:chloramphenicol O3-acetyltransferase, EC 2.3.1.28
   Acetyl-CoA + Chloramphenicol <=> CoA + Chloramphenicol 3-acetate  (cytosol_0)
   Genes: fig|1185660.4.peg.1988 or fig|1185660.4.peg.2761 or fig|1185660.4.peg.2762

433. S-Methyl-3-phospho-1-thio-D-glycerate phosphohydrolase, EC 3.1.3.14
   H2O + S-Methyl-3-phospho-1-thio-D-glycerate <=> Phosphate + H+ + S-Methyl-1-thio-D-glycerate  (cytosol_0)
   Genes: fig|1185660.4.peg.3371 or fig|1185660.4.peg.3692

434. Lysolecithin 2,3-acylmutase, EC 5.4.1.1
   3-Lysolecithin <=> 2-Lysolecithin  (cytosol_0)
   Genes: fig|1185660.4.peg.2619

435. FACOAL150(ISO), EC 6.2.1.3
   ATP + CoA + fa3 => PPi + AMP + fa3coa  (cytosol_0)
   Genes: fig|1185660.4.peg.1922 or fig|1185660.4.peg.3392

436. UDP-alpha-D-glucose:glycogenin alpha-D-glucosyltransferase, EC 2.4.1.186
   UDP-glucose + Glycogenin <=> UDP + alpha-D-Glucosylglycogenin  (cytosol_0)
   Genes: fig|1185660.4.peg.2519

437. Dihydrolipoamide:NAD+ oxidoreductase, EC 1.8.1.4
   NAD + Dihydrolipoamide <=> NADH + H+ + Lipoamide  (cytosol_0)
   Genes: fig|1185660.4.peg.1386 or fig|1185660.4.peg.3732

438. UDPgalactose D galactosyl 1 4 beta D glucosyl R beta 1 3 galactosyltransferase, EC 2.4.1.179
   UDP-galactose + D-Galactosyl-1,4-beta-D-glucosyl-R <=> UDP + D-Galactosyl-1,3-beta-D-galactosyl-1,4-beta-D-glucosyl-R  (cytosol_0)
   Genes: fig|1185660.4.peg.1650

439. Aminoacyl-tRNA aminoacylhydrolase, EC 3.1.1.29
   H2O + N-Substituted aminoacyl-tRNA <=> H+ + tRNA + N-Substituted amino acid  (cytosol_0)
   Genes: fig|1185660.4.peg.3107

440. Undecaprenyl-diphospho-N-acetylmuramoyl-(N-acetylglucosamine)-, EC 6.3.1.2
   ATP + NH3 + Undecaprenyl-diphospho-N-acetylmuramoyl--N-acetylglucosamine-L-ala-D-glu-meso-2-6-diaminopimeloyl-D-ala-D-ala => ADP + Phosphate + H+ + Undecaprenyl-diphospho-N-acetylmuramoyl-(N-acetylglucosamine)-L-alanyl-D-glutaminyl-meso-2,6-diaminopimeloyl-D-alanyl-D-alanine  (cytosol_0)
   Genes: fig|1185660.4.peg.182

441. acyl-CoA dehydrogenase (dodecanoyl-CoA)
   NADH + H+ + (2E)-Dodecenoyl-CoA => NAD + Lauroyl-CoA  (cytosol_0)
   Genes: fig|1185660.4.peg.2776

442. adenylate kinase (Inorganic triphosphate)
   AMP + Triphosphate <=> ADP + PPi  (cytosol_0)
   Genes: fig|1185660.4.peg.3265

443. rxn04133
   H2O + 5-Hydroxyisourate => CO2 + H+ + Allantoin  (cytosol_0)
   Genes: unknown gene

444. Acetamide amidohydrolase, EC 3.5.1.4
   H2O + Acetamide => NH3 + Acetate  (cytosol_0)
   Genes: fig|1185660.4.peg.2410 or fig|1185660.4.peg.1978

445. ATP:D-arabinose 5-phosphotransferase, EC 2.7.1.54
   ATP + D-Arabinose <=> ADP + H+ + D-Arabinose5-phosphate  (cytosol_0)
   Genes: fig|1185660.4.peg.1803

446. protein dithiol NADP oxidoreductase, EC 1.8.1.8
   NADP + Protein dithiol <=> NADPH + H+ + Protein disulfide  (cytosol_0)
   Genes: fig|1185660.4.peg.516

447. Ferredoxin:NADP+ oxidoreductase, EC 1.18.1.2
   NADP + H+ + Reducedferredoxin <=> NADPH + Oxidizedferredoxin  (cytosol_0)
   Genes: fig|1185660.4.peg.1321

448. 2-Methylpropanoyl-CoA:oxygen 2,3-oxidoreductase, EC 1.3.99.2
   O2 + 2 Isobutyryl-CoA => 2 H2O + 2 Methacrylyl-CoA  (cytosol_0)
   Genes: fig|1185660.4.peg.1419

449. 3-Hydroxy-2-methylpropanoyl-CoA hydrolase, EC 3.1.2.4
   H2O + 3-Hydroxyisobutyryl-CoA <=> CoA + 2 H+ + 3-Hydroxyisobutyrate  (cytosol_0)
   Genes: fig|1185660.4.peg.1539

450. 3-Hydroxy-2-methylpropanoate:NAD+ oxidoreductase, EC 1.1.1.31
   NAD + 3-Hydroxyisobutyrate <=> NADH + H+ + 3-Oxo-2-methylpropanoate  (cytosol_0)
   Genes: fig|1185660.4.peg.1540 or (fig|1185660.4.peg.2234 or fig|1185660.4.peg.1548) or fig|1185660.4.peg.1540

451. 2-Methyl-3-oxopropanoate:NAD+ oxidoreductase (CoA-propanoylating), EC 1.2.1.27
   NAD + CoA + 3-Oxo-2-methylpropanoate <=> NADH + CO2 + Propionyl-CoA  (cytosol_0)
   Genes: fig|1185660.4.peg.1536

452. 4-(phosphonooxy)threonine:NAD oxidoreductase, EC 1.1.1.262
   NAD + 4-(Phosphonooxy)-threonine <=> NADH + CO2 + 3-Amino-2-oxopropyl phosphate  (cytosol_0)
   Genes: fig|1185660.4.peg.895

453. LPS heptose kinase I (LPS core synthesis)
   ATP + heptosyl-heptosyl-kdo2-lipidA => 4 H+ + ADP + phospho-heptosyl-heptosyl-kdo2-lipidA  (cytosol_0)
   Genes: unknown gene

454. heptosyltransferase III (LPS core synthesis)
   phospho-heptosyl-heptosyl-kdo2-lipidA + ADP-L-glycero-D-manno-heptose => heptosyl-phospho-heptosyl-heptosyl-kdo2-lipidA + ADP  (cytosol_0)
   Genes: unknown gene

455. LPS heptose kinase II (LPS core synthesis)
   heptosyl-phospho-heptosyl-heptosyl-kdo2-lipidA + ATP => ADP + phospho-heptosyl-phospho-heptosyl-heptosyl-kdo2-lipidA + H+  (cytosol_0)
   Genes: unknown gene

456. 3-deoxy-D-manno-octulosonic acid transferase III (LPS core biosynthesis)
   phospho-heptosyl-phospho-heptosyl-heptosyl-kdo2-lipidA + CMP-KDO => CMP + H+ + kdo-phospho-heptosyl-phospho-heptosyl-heptosyl-kdo2-lipidA  (cytosol_0)
   Genes: unknown gene

457. rhamnosyltransferase I (LPS core biosynthesis)
   4 H+ + kdo-phospho-heptosyl-phospho-heptosyl-heptosyl-kdo2-lipidA + dTDP-rhamnose => dTDP + inner core oligosaccharide lipid A  (cytosol_0)
   Genes: unknown gene

458. glucosyltransferase I (LPS core synthesis)
   UDP-glucose + inner core oligosaccharide lipid A => glucosyl-inner core oligosaccharide lipid A + 4 H+ + UDP  (cytosol_0)
   Genes: unknown gene

459. galactosyltransferase I (LPS core synthesis)
   glucosyl-inner core oligosaccharide lipid A + UDP-glucose => galactosyl-glucosyl-inner core oligosaccharide lipid A + UDP  (cytosol_0)
   Genes: unknown gene

460. glucosyltransferase II (LPS core synthesis)
   galactosyl-glucosyl-inner core oligosaccharide lipid A + UDP-glucose => UDP + glucosyl-galactosyl-glucosyl-inner core oligosaccharide lipid A  (cytosol_0)
   Genes: unknown gene

461. glucosyltransferase III (LPS core synthesis)
   glucosyl-galactosyl-glucosyl-inner core oligosaccharide lipid A + UDP-glucose => UDP + glucosyl-glucosyl-galactosyl-glucosyl-inner core oligosaccharide lipid A  (cytosol_0)
   Genes: unknown gene

462. heptosyltransferase IV (LPS core synthesis)
   ADP-L-glycero-D-manno-heptose + glucosyl-glucosyl-galactosyl-glucosyl-inner core oligosaccharide lipid A => ADP + core oligosaccharide lipid A  (cytosol_0)
   Genes: unknown gene

463. Malonyl-CoA:anthranilate N-malonyltransferase, EC 2.3.1.113
   Malonyl-CoA + Anthranilate <=> CoA + N-Malonylanthranilate  (cytosol_0)
   Genes: fig|1185660.4.peg.1287

464. Branched chain acyl CoA dehydrogenase, EC 1.3.99.12
   FADH2 + Tiglyl-CoA => FAD + H+ + 2-Methylbutyryl-CoA  (cytosol_0)
   Genes: fig|1185660.4.peg.1537

465. (S)-2-methylbutanoyl-CoA:oxygen 2,3-oxidoreductase, EC 1.3.99.2
   O2 + 2 2-Methylbutyryl-CoA => 2 H2O + 2 Tiglyl-CoA  (cytosol_0)
   Genes: fig|1185660.4.peg.2776 or fig|1185660.4.peg.1419

466. biotin-carboxyl-carrier-protein:carbon-dioxide ligase (ADP-forming), EC 6.3.4.14
   ATP + H2CO3 + Holo-[carboxylase] <=> ADP + Phosphate + H+ + Carboxybiotin-carboxyl-carrier protein  (cytosol_0)
   Genes: fig|1185660.4.peg.3996 and fig|1185660.4.peg.3996 and fig|1185660.4.peg.513 and fig|1185660.4.peg.511

467. Acetyl-CoA:carbon-dioxide ligase (ADP-forming), EC 6.4.1.2
   Acetyl-CoA + Carboxybiotin-carboxyl-carrier protein => Malonyl-CoA + Holo-[carboxylase]  (cytosol_0)
   Genes: fig|1185660.4.peg.1647 and fig|1185660.4.peg.2620